A KEGG organism pathway
Organism: Corynebacterium pseudotuberculosis 1002 (Prokaryotes > Bacteria > Actinomycetota > Corynebacterium)
The steps and any description are KEGG's general ones. This genome's genes are matched to them by orthology.

Reactions
- Dolichyl phosphate D-mannose + [Protein]-L-serine <=> Dolichyl phosphate + G13027 (R07620, EC 2.4.1.109). Catalysed by dolichyl-phosphate-mannose-protein mannosyltransferase: CP1002_09745.

Name of this pathway: Other types of O-glycan biosynthesis - Corynebacterium pseudotuberculosis 1002
KEGG pathway cpk00514
Class: Metabolism > Glycan biosynthesis and metabolism
